Lactobacillus salivarius strain An84 (Tjmoutinho/Lactobacillus): Exchange and demand reactions
Organism: Ligilactobacillus salivarius
85 reactions.

Boundary reactions, extracellular, both ways: H+; L-methionine R-oxide; Pb; Glycine; L-alanylglycine; ala-L-Thr-L; ala-L-glu-L; Salicin; Cd2+; GLUM; D-Fructose; H2O; L-Glutamate; Na+; Cu2+; Glycerol-3-phosphate; D-Mannitol; Cys-Gly; NH3; Maltose; Glycerol; Gly-Met; Phosphate; L-Methionine; Zn2+; ala-L-asp-L; Sucrose; Dulcose; Gly-Phe; D-Serine; L-Serine; D-Methionine; N-Acetyl-D-glucosamine; Gly-Cys; Ursin; XAN; Gly-Gln; Riboflavin; Sorbitol; D-Alanine; Mg; L-Malate; D-Mannose; L-Lysine; Gly-Tyr; fe3; Mn2+; Co2+; L-Methionine S-oxide; 2-Oxoglutarate; Hg2+; Ala-Leu; gly-asp-L; D-Glucose; TRHL; HYXN; gly-pro-L; Gly-Leu; BIOT; O2; gly-glu-L; Ala-Gln; Uracil; met-L-ala-L; gly-asn-L; K+; Ala-His; CELB; CO2; Lanosterol; Ca2+; L-Tryptophan; Thiamin; L-Valine; Menaquinone 7; PAN; Folate; Nicotinamide ribonucleotide; L-Isoleucine; Cl-; Sulfate; ocdca; Spermidine; Heme.
Boundary reactions, cytosol, both ways: Biomass.